iYL1228 strain model KP7362: genome-scale metabolic model of Klebsiella pneumoniae strain KP7362
A strain model derived from iYL1228 by gene presence; gene names are those of the reference strain.

The model has 2179 reactions, 1658 metabolites and 1128 genes. Metabolites by compartment: cytosol 971, periplasm 398, extracellular space 289.

Subsystems (reactions, genes):
- Extracellular exchange: 289, 0
- Transport, Outer Membrane Porin: 240, 5
- Glycerophospholipid Metabolism: 197, 20
- Cofactor and Prosthetic Group Biosynthesis: 149, 136
- Tranpsort, Inner Membrane: 145, 120
- Alternate Carbon Metabolism: 137, 120
- Cell Envelope Biosynthesis: 126, 42
- Nucleotide Salvage Pathway: 121, 59
- Transport, Inner Membrane: 86, 87
- Inorganic Ion Transport and Metabolism: 55, 56
- Lipopolysaccharide Biosynthesis / Recycling: 42, 29
- Membrane Lipid Metabolism: 41, 16
- Oxidative Phosphorylation: 34, 59
- Murein Recycling: 33, 27
- Arginine and Proline Metabolism: 33, 39
- Transport, Outer Membrane: 28, 15
- Purine and Pyrimidine Biosynthesis: 24, 22
- Tyrosine, Tryptophan, and Phenylalanine Metabolism: 21, 24
- Methionine Metabolism: 21, 20
- tRNA charging: 21, 22
- Glycolysis/Gluconeogenesis: 21, 28
- Exchange: 19, 5
- Transport: 19, 3
- Valine, Leucine, and Isoleucine Metabolism: 18, 21
- Unassigned: 17, 25
- Threonine and Lysine Metabolism: 17, 20
- Fatty Acid  Biosynthesis: 15, 2
- Histidine Metabolism: 15, 14
- Vitamin B12 Metabolism: 14, 13
- Citric Acid Cycle: 12, 18
- Cysteine Metabolism: 12, 23
- Glycine and Serine Metabolism: 12, 11
- Pyruvate Metabolism: 10, 26
- Pentose Phosphate Pathway: 10, 11
- Murein Biosynthesis: 10, 9
- Tyrosine metabolism: 9, 10
- Benzoate degradation: 8, 12
- Alanine and Aspartate Metabolism: 8, 10
- Anaplerotic Reactions: 8, 9
- Inositol Metabolism: 6, 7
- Nitrogen Metabolism: 6, 4
- Pentose and Glucuronate Interconversions: 6, 6
- Purine Metabolism: 6, 9
- Methylglyoxal Metabolism: 5, 8
- Lysine Metabolism: 5, 5
- Starch and Sucrose Metabolism: 5, 9
- Folate Metabolism: 5, 4
- Glutamate Metabolism: 5, 7
- Butanoate Metabolism: 4, 2
- Glycine, Serine and threonine metabolism: 3, 1
- Biomass and maintenance functions: 3, 1
- Phenylalanine Metabolism: 3, 10
- Glycerolipid Metabolism: 2, 7
- Tranport: 2, 1
- Glyoxylate Metabolism: 2, 2
- Glycerolipid metabolism: 2, 1
- Intracellular source/sink: 2, 0
- Amino acid, ala: 1, 0
- Alanine Aspartate Metabolism: 1, 1
- Transport, Extracellular: 1, 1
- Glutamate metabolism: 1, 2
- Purine Metabolism, Transport: 1, 1
- Riboflavin Metabolism: 1, 1
- Nucleotide Metabolism: 1, 0
- Thiamine Metabolism: 1, 1
- Tryptophan metabolism: 1, 2
- Urea Cycle: 1, 3

Biomass reaction Biomass: 0.007 ADP-L-glycero-D-manno-heptose [cytosol] + 0.621 L-Alanine [cytosol] + 0.306 L-Arginine [cytosol] + 0.204 L-Asparagine [cytosol] + 0.31 L-Aspartate [cytosol] + 71.785 ATP C10H12N5O13P3 [cytosol] + 0.0013 Cardiolipin (tetrahexadecanoyl, n-C16:0) [periplasm] + 0.0004 Cardiolipin (tetrahexadec-9-enoyl, n-C16:1) [periplasm] + 0.0002 Cardiolipin (tetraoctadec-11-enoyl, n-C18:1) [periplasm] + 0.117 CTP C9H12N3O14P3 [cytosol] + 0.078 L-Cysteine [cytosol] + 0.017 DATP C10H12N5O12P3 [cytosol] + 0.022 DCTP C9H12N3O13P3 [cytosol] + 0.022 DGTP C10H12N5O13P3 [cytosol] + 0.142 DTDP-L-rhamnose [cytosol] + 0.017 DTTP C10H13N2O14P3 [cytosol] + 0.011 D-Glucosamine 6-phosphate [cytosol] + 0.251 L-Glutamine [cytosol] + 0.304 L-Glutamate [cytosol] + 0.539 Glycine [cytosol] + 0.124 GTP C10H12N5O14P3 [cytosol] + 66.5191 H2O [cytosol] + 0.089 L-Histidine [cytosol] + 0.199 L-Isoleucine [cytosol] + 0.005 3-Deoxy-D-manno-2-octulosonate [cytosol] + 0.383 L-Leucine [cytosol] + 0.0204 2,3,2'3'-Tetrakis(beta-hydroxymyristoyl)-D-glucosaminyl-1,6-beta-D-glucosamine 1,4'-bisphosphate [cytosol] + 0.239 L-Lysine [cytosol] + 0.053 D-Mannose 1-phosphate [cytosol] + 0.095 L-Methionine [cytosol] + 0.011 Two disacharide linked murein units, pentapeptide crosslinked tetrapeptide (A2pm->D-ala) (middle of chain) [periplasm] + 0.01148 Phosphatidylethanolamine (dihexadecanoyl, n-C16:0) [cytosol] + 0.02952 Phosphatidylethanolamine (dihexadecanoyl, n-C16:0) [periplasm] + 0.00364 Phosphatidylethanolamine (dihexadec-9enoyl, n-C16:1) [cytosol] + 0.00936 Phosphatidylethanolamine (dihexadec-9enoyl, n-C16:1) [periplasm] + 0.00224 Phosphatidylethanolamine (dioctadec-11-enoyl, n-C18:1) [cytosol] + 0.00576 Phosphatidylethanolamine (dioctadec-11-enoyl, n-C18:1) [periplasm] + 0.001185 Phosphatidylglycerol (dihexadecanoyl, n-C16:0) [cytosol] + 0.001015 Phosphatidylglycerol (dihexadecanoyl, n-C16:0) [periplasm] + 0.000377 Phosphatidylglycerol (dihexadec-9-enoyl, n-C16:1) [cytosol] + 0.000323 Phosphatidylglycerol (dihexadec-9-enoyl, n-C16:1) [periplasm] + 0.000215 Phosphatidylglycerol (dioctadec-11-enoyl, n-C18:1) [cytosol] + 0.000185 Phosphatidylglycerol (dioctadec-11-enoyl, n-C18:1) [periplasm] + 0.211 L-Phenylalanine [cytosol] + 0.191 L-Proline [cytosol] + 0.444 L-Serine [cytosol] + 0.265 L-Threonine [cytosol] + 0.066 L-Tryptophan [cytosol] + 0.0408 Tetradecanoate (n-C14:0) [cytosol] + 0.066 L-Tyrosine [cytosol] + 0.003 UDPglucose [cytosol] + 0.076 UDPgalactose [cytosol] + 0.001 UDPgalacturonate [cytosol] + 0.107 UTP C9H11N2O15P3 [cytosol] + 0.319 L-Valine [cytosol] => 71.7 ADP C10H12N5O10P2 [cytosol] + 71.7 H+ [cytosol] + 71.7 Phosphate [cytosol] + 0.51169 Diphosphate [cytosol]